AGORA2 Desulfitobacterium hafniense DCB 2: Glycine, serine, alanine, and threonine metabolism
Organism: Desulfitobacterium hafniense DCB 2
18 reactions and 28 genes.

reaction | equation | compartment | EC | gene rule | PMID
aspartate kinase, irreversible | L-aspartate + ATP -> 4-Phospho-L-aspartate + ADP | cytosol | - | DHAF_RS18265 or DHAF_RS16195 | -
aspartate-semialdehyde dehydrogenase | L-Aspartate 4-semialdehyde + Nicotinamide adenine dinucleotide phosphate + hydrogenphosphate <-> 4-Phospho-L-aspartate + proton + Nicotinamide adenine dinucleotide phosphate - reduced | cytosol | 1.2.1.11 | DHAF_RS18270 | -
Glycine Hydroxymethyltransferase, Reversible | L-serine + 5,6,7,8-Tetrahydrofolate <-> Glycine + Water + 5,10-Methylenetetrahydrofolate | cytosol | 2.1.2.1 | DHAF_RS24045 | -
glycine-cleavage complex | Glycine + proton + Lipoylprotein -> S-Aminomethyldihydrolipoylprotein + Carbon dioxide | cytosol | 1.4.4.2 | DHAF_RS20130 or DHAF_RS20135 | -
glycine cleavage complex | S-Aminomethyldihydrolipoylprotein + 5,6,7,8-Tetrahydrofolate -> Dihydrolipolprotein + 5,10-Methylenetetrahydrofolate + Ammonium | cytosol | 2.1.2.10 | (DHAF_RS09205 or DHAF_RS20145 or DHAF_RS09180) and DHAF_RS20140 | -
glycine-cleavage complex | Dihydrolipolprotein + Nicotinamide adenine dinucleotide -> proton + Lipoylprotein + Nicotinamide adenine dinucleotide - reduced | cytosol | 1.8.1.4 | DHAF_RS20325 or (unknown gene and DHAF_RS20140) or (DHAF_RS20135 and DHAF_RS20140 and DHAF_RS20130) | -
homoserine dehydrogenase (NADH) | L-homoserine + Nicotinamide adenine dinucleotide <-> L-Aspartate 4-semialdehyde + proton + Nicotinamide adenine dinucleotide - reduced | cytosol | 1.1.1.3 | DHAF_RS12295 or DHAF_RS06940 | -
homoserine dehydrogenase (NADPH) | L-homoserine + Nicotinamide adenine dinucleotide phosphate <-> L-Aspartate 4-semialdehyde + proton + Nicotinamide adenine dinucleotide phosphate - reduced | cytosol | 1.1.1.3 | DHAF_RS06940 or DHAF_RS12295 | -
homoserine kinase | ATP + L-homoserine -> ADP + proton + O-phosphonato-L-homoserine(2-) | cytosol | 2.7.1.39 | DHAF_RS12290 | -
Threonine Synthase | Water + O-phosphonato-L-homoserine(2-) -> hydrogenphosphate + L-threonine | cytosol | 4.2.3.1 | DHAF_RS15230 | -
Threonine aldolase | L-threonine -> Acetaldehyde + Glycine | cytosol | - | DHAF_RS05420 | -
L-Threonine Deaminase | L-threonine -> 2-Oxobutanoate + Ammonium | cytosol | 4.3.1.19 | DHAF_RS05410 or DHAF_RS05030 | -
3-Phospho-D-glycerateNAD+ 2-oxidoreductase | 3-Phospho-D-glycerate + Nicotinamide adenine dinucleotide <-> 3-phosphonatooxypyruvate(3-) + proton + Nicotinamide adenine dinucleotide - reduced | cytosol | 1.1.1.95 | DHAF_RS10340 or DHAF_RS17060 or DHAF_RS10215 or DHAF_RS22855 | -
Phosphoserine Transaminase | 3-phosphonatooxypyruvate(3-) + L-glutamate -> 2-Oxoglutarate + O-Phospho-L-serine | cytosol | 2.6.1.52 | DHAF_RS22860 | -
d_Serine deaminase | D-serine -> Ammonium + Pyruvate | cytosol | 4.3.1.18 | DHAF_RS14450 | -
serine-pyruvate aminotransferase | Pyruvate + L-serine <-> L-alanine + 3-hydroxypyruvate | cytosol | 2.6.1.51 | unknown gene and DHAF_RS11830 | -
glycerate dehydrogenase | proton + 3-hydroxypyruvate + Nicotinamide adenine dinucleotide - reduced <-> D-glycerate + Nicotinamide adenine dinucleotide | cytosol | 1.1.1.29 | DHAF_RS06735 or DHAF_RS09845 or DHAF_RS14105 | -
Glycerate dehydrogenase (NADP) | proton + 3-hydroxypyruvate + Nicotinamide adenine dinucleotide phosphate - reduced <-> D-glycerate + Nicotinamide adenine dinucleotide phosphate | cytosol | 1.1.1.79, 1.1.1.81 | DHAF_RS09845 or DHAF_RS06735 or DHAF_RS14105 | -

Genes: DHAF_RS18270, DHAF_RS18265, DHAF_RS16195, DHAF_RS20130, DHAF_RS20135, DHAF_RS09205, DHAF_RS20145, DHAF_RS09180, DHAF_RS20140, DHAF_RS20325, DHAF_RS24045, DHAF_RS06735, DHAF_RS09845, DHAF_RS14105, DHAF_RS12295, DHAF_RS06940, DHAF_RS12290, DHAF_RS10340, DHAF_RS17060, DHAF_RS10215, DHAF_RS22855, DHAF_RS22860, DHAF_RS14450, DHAF_RS11830, DHAF_RS05420, DHAF_RS05410, DHAF_RS05030, DHAF_RS15230